Tryptophan metabolism in Lactobacillus helveticus
Subsystem of Lactobacillus helveticus strain M92 (Tjmoutinho/Lactobacillus), a genome-scale metabolic model of Lactobacillus helveticus. It holds 6 reactions and 3 genes.
The model file names no subsystems; reactions are grouped by the subsystem or pathway that their identifiers have in BiGG, VMH, KEGG or MetaCyc, so a group may be only a fragment of its pathway.

1. 5-Hydroxykynurenamine decarboxy-lyase, EC 4.1.1.28
   CO2 + 5-Hydroxykynurenamine <-> H+ + 5-Hydroxykynurenine  (cytosol)
   Genes: 1587_._159_._peg_._236

2. L-Tryptophan decarboxy-lyase, EC 4.1.1.105, 4.1.1.28
   L-Tryptophan + H+ -> CO2 + Tryptamine  (cytosol)
   Genes: 1587_._159_._peg_._236

3. rxn03366, EC 1.2.1.-
   H2O + NADP + 5-(2'-Formylethyl)-4,6-dihydroxypicolinate <-> NADPH + 2 H+ + 5-(2'-Carboxyethyl)-4,6-dihydroxypicolinate  (cytosol)
   Genes: 1587_._159_._peg_._1792

4. rxn03365, EC 1.2.1.-
   H2O + NAD + 5-(2'-Formylethyl)-4,6-dihydroxypicolinate <-> NADH + 2 H+ + 5-(2'-Carboxyethyl)-4,6-dihydroxypicolinate  (cytosol)
   Genes: 1587_._159_._peg_._1792

5. 5-Hydroxy-L-tryptophan decarboxy-lyase, EC 4.1.1.28
   H+ + 5-Hydroxy-L-tryptophan <-> CO2 + Serotonin  (cytosol)
   Genes: 1587_._159_._peg_._236

6. Indole-3-acetamide amidohydrolase, EC 3.5.1.4
   H2O + Indole-3-acetamide -> NH3 + Indoleacetate  (cytosol)
   Genes: 1587_._159_._peg_._2086